# Cardiolipin Biosynthesis CL(12:0/14:0/18:1(9Z)/20:1(11Z)) (PW006290)

Organism: Saccharomyces cerevisiae S288C
Source: YMDB

## Proteins
Probable 1-acyl-sn-glycerol-3-phosphate acyltransferase (SLC1, YDL052C, P33333); Glycerol-3-phosphate O-acyltransferase 1 (GPT1, YBL011W, P32784); Glycerol-3-phosphate O-acyltransferase 2 (GPT2, YKR067W, P36148); Lysophospholipid acyltransferase (ALE1, YOR175C, Q08548); CDP-diacylglycerol--glycerol-3-phosphate 3-phosphatidyltransferase (PGS1, YCL004W, P25578); Phosphatidate cytidylyltransferase (CDS1, YBR029C, P38221); Cardiolipin synthase (CRD1, YDL142C, Q07560); Lipase 5 (TGL5, YOR081C, Q12043); Lipase 4 (TGL4, YKR089C, P36165); Phosphatidylglycerophosphatase GEP4, mitochondrial (GEP4, YHR100C, P38812); Taz1p (N1NWI7); Cld1p (N1P9W4); Mitochondrial distribution and morphology protein 35 (MDM35, YKL053C-A, O60200); Mitochondrial distribution and morphology protein 10 (MDM10, YAL010C, P18409); Maintenance of mitochondrial morphology protein 1 (MMM1, YLL006W, P41800); Mitochondrial distribution and morphology protein 34 (MDM34, YGL219C, P53083); Phosphatidate cytidylyltransferase, mitochondrial (TAM41, YGR046W, P53230); Protein UPS1, mitochondrial (UPS1, YLR193C, Q05776); Lysophosphatidic acid:oleoyl-CoA acyltransferase 1 (LOA1, YPR139C, Q06508); Mitochondrial distribution and morphology protein 12 (MDM12, YOL009C, Q92328)

## Metabolites
Coenzyme A; Glycerol 3-phosphate; Pyrophosphate; LPA(16:0/0:0); Cytidine triphosphate; Palmityl-CoA; Dihydroxyacetone phosphate; Cytidine monophosphate; NADPH; NADP; hexadec-2-enoyl-CoA; palmitoyl-CoA; hydron; water; phosphate; PA(16:0/16:1(9Z)); CL(12:0/14:0/18:1(9Z)/20:1(11Z)); 1-MLCL(0:0/12:0/14:0/18:1(9Z)); 2-MLCL(12:0/14:0/18:1(9Z)/0:0); CDP-DG(12:0/14:0); CDP-DG(18:1(9Z)/20:1(11Z)); PA(12:0/14:0); PGP(16:0/16:0); PG(16:0/16:0); Glycerone phosphate

## Reactions of these enzymes among the pathway's metabolites
1. PA(12:0/14:0) + Hydrogen Ion + Cytidine triphosphate => Pyrophosphate + CDP-DG(12:0/14:0); enzyme: Phosphatidate cytidylyltransferase (CDS1), Phosphatidate cytidylyltransferase, mitochondrial (TAM41)
2. CDP-DG(12:0/14:0) + Glycerol 3-phosphate => PGP(16:0/16:0) + Hydrogen Ion + Cytidine monophosphate; enzyme: CDP-diacylglycerol--glycerol-3-phosphate 3-phosphatidyltransferase (PGS1)
3. PGP(16:0/16:0) + water => phosphate + PG(16:0/16:0); enzyme: Phosphatidylglycerophosphatase GEP4, mitochondrial (GEP4)
4. PG(16:0/16:0) + CDP-DG(18:1(9Z)/20:1(11Z)) => Cytidine monophosphate + Hydrogen Ion + CL(12:0/14:0/18:1(9Z)/20:1(11Z)); enzyme: Cardiolipin synthase (CRD1)
5. CL(12:0/14:0/18:1(9Z)/20:1(11Z)) => 1-MLCL(0:0/12:0/14:0/18:1(9Z)); enzyme: Cld1p (N1P9W4)
6. 2-MLCL(12:0/14:0/18:1(9Z)/0:0) => CL(12:0/14:0/18:1(9Z)/20:1(11Z)); enzyme: Taz1p (N1NWI7)